output (mishakula-group/BioEMMA_article): trehalose biosynthesis III
Organism: an organism or community that the file does not name
6 reactions and 1 gene.

- H2O + Trehalose 6-phosphate → Phosphate + TRHL in the cytosol. Trehalose-6-phosphate phosphohydrolase (EC 3.1.3.12), encoded by BJKHBEAE_00093. KEGG R02778, R06228; MetaNetX MNXR104926.
- H2O + 6-O-mycolyl-trehalose-6-phosphate-c0 → Phosphate + alpha,alpha'-Trehalose 6-mycolate in the cytosol. 6-O-mycolyl-trehalose-6-phosphatase (EC 3.1.3.12), encoded by BJKHBEAE_00093.
- H2O + 6-O-cis-methoxy-mycolyl-trehalose 6-phosphate → Phosphate + trehalose-cis-methoxy-mono-mycolate in the cytosol. 6-O-cis-methoxy-mycolyl-trehalose-6-phosphatase (EC 3.1.3.12), encoded by BJKHBEAE_00093.
- H2O + 6-O-trans-methoxy-mycolyl-trehalose 6-phosphate → Phosphate + trehalose-trans-methoxy-mono-mycolate in the cytosol. 6-O-trans-methoxy-mycolyl-trehalose-6-phosphatase (EC 3.1.3.12), encoded by BJKHBEAE_00093.
- H2O + 6-O-cis-keto-mycolyl-trehalose 6-phosphate → Phosphate + trehalose-cis-keto-mono-mycolate in the cytosol. 6-O-cis-keto-mycolyl-trehalose-6-phosphatase (EC 3.1.3.12), encoded by BJKHBEAE_00093.
- H2O + 6-O-trans-keto-mycolyl-trehalose 6-phosphate → Phosphate + trehalose-trans-keto-mono-mycolate in the cytosol. 6-O-trans-keto-mycolyl-trehalose-6-phosphatase (EC 3.1.3.12), encoded by BJKHBEAE_00093.